Reactions with no subsystem in an organism or community that the file does not name (part 50 of 174)
Subsystem of irreversible_cochliobolus_maize_leaf_community (niazchebuet/mazie_CH), a genome-scale metabolic model of an organism or community that the file does not name. It holds 3767 reactions and 3447 genes.

1243. (fwd) (MR00700[p]_FWD)
   Lotaustralin + H2O -> (2R)-2-Hydroxy-2-Methylbutanenitrile + Alpha-Glucose  (compartment p)
   Genes: glu1 or GRMZM2G031628 or glu1 or GRMZM2G031660 or glu1 or GRMZM2G112704 or glu1 or GRMZM2G069024 or glu1 or GRMZM2G118003 or glu1 or AC217401.3_FGP002 or GRMZM2G031628 or GRMZM2G031660 or GRMZM2G031628 or GRMZM2G112704 or GRMZM2G031628 or GRMZM2G069024 or GRMZM2G031628 or GRMZM2G118003 or GRMZM2G031628 or AC217401.3_FGP002 or GRMZM2G031660 or GRMZM2G112704 or GRMZM2G031660 or GRMZM2G069024 or GRMZM2G031660 or GRMZM2G118003 or GRMZM2G031660 or AC217401.3_FGP002 or GRMZM2G112704 or GRMZM2G069024 or GRMZM2G112704 or GRMZM2G118003 or GRMZM2G112704 or AC217401.3_FGP002 or GRMZM2G069024 or GRMZM2G118003 or GRMZM2G069024 or AC217401.3_FGP002 or GRMZM2G118003 or AC217401.3_FGP002

1244. MR00735[p]
   Orthophosphate + Maltotetraose -> Maltotriose + D-Glucose 1-Phosphate  (compartment p)
   Genes: gpm274 or GRMZM2G074158

1245. (rev) (MR00171[p]_REV)
   6 Maltotetraose + 6 D-Glucose 1-Phosphate -> 6 Orthophosphate + Glycogens  (compartment p)
   Genes: gpm274 or GRMZM2G074158

1246. MR00170[p]
   Glycogens + Orthophosphate -> D-Glucose 1-Phosphate + Cpd0-971  (compartment p)
   Genes: gpm274 or GRMZM2G074158

1247. (rev) (MR00250[p]_REV)
   (Glucan)N-1 + D-Glucose 1-Phosphate -> (Glucan)N + Orthophosphate  (compartment p)

1248. (fwd) (MR00250[p]_FWD)
   (Glucan)N + Orthophosphate -> (Glucan)N-1 + D-Glucose 1-Phosphate  (compartment p)

1249. MR00734[p]
   H2O + Cpd0-971 -> Cpd0-1027 + Maltotetraose  (compartment p)
   Genes: GRMZM2G040843 or GRMZM2G022782 or GRMZM2G040843 or GRMZM2G136139 or GRMZM2G040843 or GRMZM2G007277 or GRMZM2G040843 or GRMZM2G084694 or GRMZM2G040843 or GRMZM2G115451 or GRMZM2G022782 or GRMZM2G136139 or GRMZM2G022782 or GRMZM2G007277 or GRMZM2G022782 or GRMZM2G084694 or GRMZM2G022782 or GRMZM2G115451 or GRMZM2G136139 or GRMZM2G007277 or GRMZM2G136139 or GRMZM2G084694 or GRMZM2G136139 or GRMZM2G115451 or GRMZM2G007277 or GRMZM2G084694 or GRMZM2G007277 or GRMZM2G115451 or GRMZM2G084694 or GRMZM2G115451

1250. MR00951[p]
   25 H2O + Cpd0-1027 -> 25 Alpha-Glucose  (compartment p)
   Genes: GRMZM2G145905 or GRMZM2G314656 or GRMZM2G145905 or GRMZM2G064366 or GRMZM2G314656 or GRMZM2G064366

1251. MR00950[p]
   Cpd0-971 -> Truncated-Limit-Dextrins  (compartment p)
   Genes: GRMZM2G013811 or GRMZM2G136803

1252. MR00085[p]
   Truncated-Limit-Dextrins + 4 H2O -> 4 Alpha-Glucose + Cpd0-1027  (compartment p)
   Genes: GRMZM2G040843 or GRMZM2G022782 or GRMZM2G040843 or GRMZM2G136139 or GRMZM2G040843 or GRMZM2G007277 or GRMZM2G040843 or GRMZM2G084694 or GRMZM2G040843 or GRMZM2G115451 or GRMZM2G022782 or GRMZM2G136139 or GRMZM2G022782 or GRMZM2G007277 or GRMZM2G022782 or GRMZM2G084694 or GRMZM2G022782 or GRMZM2G115451 or GRMZM2G136139 or GRMZM2G007277 or GRMZM2G136139 or GRMZM2G084694 or GRMZM2G136139 or GRMZM2G115451 or GRMZM2G007277 or GRMZM2G084694 or GRMZM2G007277 or GRMZM2G115451 or GRMZM2G084694 or GRMZM2G115451

1253. (fwd) (MR00171[p]_FWD)
   6 Orthophosphate + Glycogens -> 6 Maltotetraose + 6 D-Glucose 1-Phosphate  (compartment p)
   Genes: gpm274 or GRMZM2G074158

1254. MR00736[p]
   H2O + Maltotriose -> Alpha-Glucose + Maltose  (compartment p)
   Genes: GRMZM2G100828 or AC203753.4_FGP006 or GRMZM2G100828 or GRMZM2G311969 or GRMZM2G100828 or GRMZM2G428518 or GRMZM2G100828 or GRMZM2G009282 or AC203753.4_FGP006 or GRMZM2G311969 or AC203753.4_FGP006 or GRMZM2G428518 or AC203753.4_FGP006 or GRMZM2G009282 or GRMZM2G311969 or GRMZM2G428518 or GRMZM2G311969 or GRMZM2G009282 or GRMZM2G428518 or GRMZM2G009282

1255. MR00227[q]
   Glucan(N) -> Glucan(N-2) + Maltose  (q)

1256. MR00116[q]
   Maltose + Maltotriose -> Alpha-Glucose + Maltotetraose  (q)
   Genes: GRMZM2G013811 or GRMZM2G136803

1257. (rev) (MR00447[q]_REV)
   2-Hydroxy-2-Methylpropanenitrile + Alpha-Glucose -> Linamarin + H2O  (q)
   Genes: glu1 or GRMZM2G031628 or glu1 or GRMZM2G031660 or glu1 or GRMZM2G112704 or glu1 or GRMZM2G069024 or glu1 or GRMZM2G118003 or glu1 or AC217401.3_FGP002 or GRMZM2G031628 or GRMZM2G031660 or GRMZM2G031628 or GRMZM2G112704 or GRMZM2G031628 or GRMZM2G069024 or GRMZM2G031628 or GRMZM2G118003 or GRMZM2G031628 or AC217401.3_FGP002 or GRMZM2G031660 or GRMZM2G112704 or GRMZM2G031660 or GRMZM2G069024 or GRMZM2G031660 or GRMZM2G118003 or GRMZM2G031660 or AC217401.3_FGP002 or GRMZM2G112704 or GRMZM2G069024 or GRMZM2G112704 or GRMZM2G118003 or GRMZM2G112704 or AC217401.3_FGP002 or GRMZM2G069024 or GRMZM2G118003 or GRMZM2G069024 or AC217401.3_FGP002 or GRMZM2G118003 or AC217401.3_FGP002

1258. (fwd) (MR00447[q]_FWD)
   Linamarin + H2O -> 2-Hydroxy-2-Methylpropanenitrile + Alpha-Glucose  (q)
   Genes: glu1 or GRMZM2G031628 or glu1 or GRMZM2G031660 or glu1 or GRMZM2G112704 or glu1 or GRMZM2G069024 or glu1 or GRMZM2G118003 or glu1 or AC217401.3_FGP002 or GRMZM2G031628 or GRMZM2G031660 or GRMZM2G031628 or GRMZM2G112704 or GRMZM2G031628 or GRMZM2G069024 or GRMZM2G031628 or GRMZM2G118003 or GRMZM2G031628 or AC217401.3_FGP002 or GRMZM2G031660 or GRMZM2G112704 or GRMZM2G031660 or GRMZM2G069024 or GRMZM2G031660 or GRMZM2G118003 or GRMZM2G031660 or AC217401.3_FGP002 or GRMZM2G112704 or GRMZM2G069024 or GRMZM2G112704 or GRMZM2G118003 or GRMZM2G112704 or AC217401.3_FGP002 or GRMZM2G069024 or GRMZM2G118003 or GRMZM2G069024 or AC217401.3_FGP002 or GRMZM2G118003 or AC217401.3_FGP002

1259. (rev) (MR00700[q]_REV)
   (2R)-2-Hydroxy-2-Methylbutanenitrile + Alpha-Glucose -> Lotaustralin + H2O  (q)
   Genes: glu1 or GRMZM2G031628 or glu1 or GRMZM2G031660 or glu1 or GRMZM2G112704 or glu1 or GRMZM2G069024 or glu1 or GRMZM2G118003 or glu1 or AC217401.3_FGP002 or GRMZM2G031628 or GRMZM2G031660 or GRMZM2G031628 or GRMZM2G112704 or GRMZM2G031628 or GRMZM2G069024 or GRMZM2G031628 or GRMZM2G118003 or GRMZM2G031628 or AC217401.3_FGP002 or GRMZM2G031660 or GRMZM2G112704 or GRMZM2G031660 or GRMZM2G069024 or GRMZM2G031660 or GRMZM2G118003 or GRMZM2G031660 or AC217401.3_FGP002 or GRMZM2G112704 or GRMZM2G069024 or GRMZM2G112704 or GRMZM2G118003 or GRMZM2G112704 or AC217401.3_FGP002 or GRMZM2G069024 or GRMZM2G118003 or GRMZM2G069024 or AC217401.3_FGP002 or GRMZM2G118003 or AC217401.3_FGP002

1260. (fwd) (MR00700[q]_FWD)
   Lotaustralin + H2O -> (2R)-2-Hydroxy-2-Methylbutanenitrile + Alpha-Glucose  (q)
   Genes: glu1 or GRMZM2G031628 or glu1 or GRMZM2G031660 or glu1 or GRMZM2G112704 or glu1 or GRMZM2G069024 or glu1 or GRMZM2G118003 or glu1 or AC217401.3_FGP002 or GRMZM2G031628 or GRMZM2G031660 or GRMZM2G031628 or GRMZM2G112704 or GRMZM2G031628 or GRMZM2G069024 or GRMZM2G031628 or GRMZM2G118003 or GRMZM2G031628 or AC217401.3_FGP002 or GRMZM2G031660 or GRMZM2G112704 or GRMZM2G031660 or GRMZM2G069024 or GRMZM2G031660 or GRMZM2G118003 or GRMZM2G031660 or AC217401.3_FGP002 or GRMZM2G112704 or GRMZM2G069024 or GRMZM2G112704 or GRMZM2G118003 or GRMZM2G112704 or AC217401.3_FGP002 or GRMZM2G069024 or GRMZM2G118003 or GRMZM2G069024 or AC217401.3_FGP002 or GRMZM2G118003 or AC217401.3_FGP002

1261. MR00248[m]
   Lipoylprotein + 2-Oxoadipate -> S-Glutaryldihydrolipoylprotein + CO2  (mitochondrion)

1262. MR00249[m]
   CoA + S-Glutaryldihydrolipoylprotein -> Glutaryl-CoA + Dihydrolipoylprotein  (mitochondrion)

1263. MR00248[n]
   Lipoylprotein + 2-Oxoadipate -> S-Glutaryldihydrolipoylprotein + CO2  (nucleus)

1264. MR00249[n]
   CoA + S-Glutaryldihydrolipoylprotein -> Glutaryl-CoA + Dihydrolipoylprotein  (nucleus)

1265. MR00258[d]
   ADP ribose 1''-phosphate + H2O -> Adenosine Diphosphate Ribose + Orthophosphate  (d)

1266. MR00259[q]
   L-Seryl-Sec-tRNAs + ATP -> O-Phospho-L-Seryl-tRNAsecs + ADP  (q)

1267. MR00260[q]
   Selenophosphoric Acid + O-Phospho-L-Seryl-tRNAsecs -> Charged-Sec-tRNAs + H2O + Diphosphate  (q)

1268. MR00264[d]
   Very-Long-Chain-Fatty-Acyl-CoA + H+ + NADPH -> Very-Long-Chain-Aldehydes + CoA + NADP  (d)

1269. MR00266[d]
   Very-Long-Chain-Aldehydes -> Alkanes + Carbon-Monoxide  (d)
   Genes: GRMZM2G029912 or gl1 or GRMZM2G029912 or GRMZM2G066578 or GRMZM2G029912 or GRMZM2G083526 or GRMZM2G029912 or GRMZM2G075255 or gl1 or GRMZM2G066578 or gl1 or GRMZM2G083526 or gl1 or GRMZM2G075255 or GRMZM2G066578 or GRMZM2G083526 or GRMZM2G066578 or GRMZM2G075255 or GRMZM2G083526 or GRMZM2G075255

1270. MR00923[d]
   Alkanes -> Secondary-Alcohols  (d)

1271. MR00924[d]
   Secondary-Alcohols -> Long-Chain-Ketone  (d)

1272. MR00278[x]
   Oxygen + Opc8-CoA -> Hydrogen Peroxide + Trans-2-Enoyl-Opc8-CoA  (compartment x)
   Genes: GRMZM5G864319 or GRMZM2G052389 or GRMZM5G864319 or GRMZM2G002959 or GRMZM5G864319 or GRMZM2G099666 or GRMZM5G864319 or GRMZM2G419782 or GRMZM5G864319 or GRMZM5G862219 or GRMZM5G864319 or GRMZM2G014136 or GRMZM5G864319 or GRMZM5G820287 or GRMZM5G864319 or GRMZM2G445791 or GRMZM2G052389 or GRMZM2G002959 or GRMZM2G052389 or GRMZM2G099666 or GRMZM2G052389 or GRMZM2G419782 or GRMZM2G052389 or GRMZM5G862219 or GRMZM2G052389 or GRMZM2G014136 or GRMZM2G052389 or GRMZM5G820287 or GRMZM2G052389 or GRMZM2G445791 or GRMZM2G002959 or GRMZM2G099666 or GRMZM2G002959 or GRMZM2G419782 or GRMZM2G002959 or GRMZM5G862219 or GRMZM2G002959 or GRMZM2G014136 or GRMZM2G002959 or GRMZM5G820287 or GRMZM2G002959 or GRMZM2G445791 or GRMZM2G099666 or GRMZM2G419782 or GRMZM2G099666 or GRMZM5G862219 or GRMZM2G099666 or GRMZM2G014136 or GRMZM2G099666 or GRMZM5G820287 or GRMZM2G099666 or GRMZM2G445791 or GRMZM2G419782 or GRMZM5G862219 or GRMZM2G419782 or GRMZM2G014136 or GRMZM2G419782 or GRMZM5G820287 or GRMZM2G419782 or GRMZM2G445791 or GRMZM5G862219 or GRMZM2G014136 or GRMZM5G862219 or GRMZM5G820287 or GRMZM5G862219 or GRMZM2G445791 or GRMZM2G014136 or GRMZM5G820287 or GRMZM2G014136 or GRMZM2G445791 or GRMZM5G820287 or GRMZM2G445791

1273. MR00279[x]
   Opc6-CoA + Oxygen -> Trans-2-Enoyl-Opc6-CoA + Hydrogen Peroxide  (compartment x)
   Genes: GRMZM5G864319 or GRMZM2G052389 or GRMZM5G864319 or GRMZM2G002959 or GRMZM5G864319 or GRMZM2G099666 or GRMZM5G864319 or GRMZM2G419782 or GRMZM5G864319 or GRMZM5G862219 or GRMZM5G864319 or GRMZM2G014136 or GRMZM5G864319 or GRMZM5G820287 or GRMZM5G864319 or GRMZM2G445791 or GRMZM2G052389 or GRMZM2G002959 or GRMZM2G052389 or GRMZM2G099666 or GRMZM2G052389 or GRMZM2G419782 or GRMZM2G052389 or GRMZM5G862219 or GRMZM2G052389 or GRMZM2G014136 or GRMZM2G052389 or GRMZM5G820287 or GRMZM2G052389 or GRMZM2G445791 or GRMZM2G002959 or GRMZM2G099666 or GRMZM2G002959 or GRMZM2G419782 or GRMZM2G002959 or GRMZM5G862219 or GRMZM2G002959 or GRMZM2G014136 or GRMZM2G002959 or GRMZM5G820287 or GRMZM2G002959 or GRMZM2G445791 or GRMZM2G099666 or GRMZM2G419782 or GRMZM2G099666 or GRMZM5G862219 or GRMZM2G099666 or GRMZM2G014136 or GRMZM2G099666 or GRMZM5G820287 or GRMZM2G099666 or GRMZM2G445791 or GRMZM2G419782 or GRMZM5G862219 or GRMZM2G419782 or GRMZM2G014136 or GRMZM2G419782 or GRMZM5G820287 or GRMZM2G419782 or GRMZM2G445791 or GRMZM5G862219 or GRMZM2G014136 or GRMZM5G862219 or GRMZM5G820287 or GRMZM5G862219 or GRMZM2G445791 or GRMZM2G014136 or GRMZM5G820287 or GRMZM2G014136 or GRMZM2G445791 or GRMZM5G820287 or GRMZM2G445791

1274. MR00280[x]
   Opc4-CoA + Oxygen -> Trans-2-Enoyl-Opc4-CoA + Hydrogen Peroxide  (compartment x)
   Genes: GRMZM5G864319 or GRMZM2G052389 or GRMZM5G864319 or GRMZM2G002959 or GRMZM5G864319 or GRMZM2G099666 or GRMZM5G864319 or GRMZM2G419782 or GRMZM5G864319 or GRMZM5G862219 or GRMZM5G864319 or GRMZM2G014136 or GRMZM5G864319 or GRMZM5G820287 or GRMZM5G864319 or GRMZM2G445791 or GRMZM2G052389 or GRMZM2G002959 or GRMZM2G052389 or GRMZM2G099666 or GRMZM2G052389 or GRMZM2G419782 or GRMZM2G052389 or GRMZM5G862219 or GRMZM2G052389 or GRMZM2G014136 or GRMZM2G052389 or GRMZM5G820287 or GRMZM2G052389 or GRMZM2G445791 or GRMZM2G002959 or GRMZM2G099666 or GRMZM2G002959 or GRMZM2G419782 or GRMZM2G002959 or GRMZM5G862219 or GRMZM2G002959 or GRMZM2G014136 or GRMZM2G002959 or GRMZM5G820287 or GRMZM2G002959 or GRMZM2G445791 or GRMZM2G099666 or GRMZM2G419782 or GRMZM2G099666 or GRMZM5G862219 or GRMZM2G099666 or GRMZM2G014136 or GRMZM2G099666 or GRMZM5G820287 or GRMZM2G099666 or GRMZM2G445791 or GRMZM2G419782 or GRMZM5G862219 or GRMZM2G419782 or GRMZM2G014136 or GRMZM2G419782 or GRMZM5G820287 or GRMZM2G419782 or GRMZM2G445791 or GRMZM5G862219 or GRMZM2G014136 or GRMZM5G862219 or GRMZM5G820287 or GRMZM5G862219 or GRMZM2G445791 or GRMZM2G014136 or GRMZM5G820287 or GRMZM2G014136 or GRMZM2G445791 or GRMZM5G820287 or GRMZM2G445791

1275. MR00287[c]
   3-Alpha(S)-Strictosidine -> Strictosamide + 2 H2O + CO2  (cytosol)

1276. MR00926[c]
   Strictosamide -> Camptothecin  (cytosol)

1277. MR00287[d]
   3-Alpha(S)-Strictosidine -> Strictosamide + 2 H2O + CO2  (d)

1278. MR00926[d]
   Strictosamide -> Camptothecin  (d)

1279. MR00288[d]
   FAD + (S)-Scoulerine -> FADH2 + dehydroscoulerine  (d)
   Genes: GRMZM2G080907

1280. MR00290[s]
   H2O + 1-Phosphatidyl-1D-Myo-Inositol 3,5-Bisphosphate -> Orthophosphate + 2 H+ + 1-Phosphatidyl-1D-Myo-Inositol 3-Phosphate  (compartment s)

1281. MR00304[x]
   NADPH + 4-Coumarate + H+ + Oxygen -> NADP + H2O + Caffeate  (compartment x)

1282. MR00310[q]
   3-Ureido-Isobutyrate + H2O + H+ -> Ammonia + (R)-3-Amino-2-Methylpropanoate + CO2  (q)
   Genes: GRMZM2G077673

1283. MR00314[x]
   P-Coumaroyl-CoA + H2O -> 3-(4-hydroxyphenyl)-3-hydroxy-propionyl-CoA  (compartment x)
   Genes: GRMZM2G181266 or GRMZM2G132903 or GRMZM2G181266 or GRMZM2G146885 or GRMZM2G181266 or GRMZM2G117357 or GRMZM2G181266 or GRMZM2G177404 or GRMZM2G181266 or GRMZM2G459755 or GRMZM2G181266 or GRMZM2G398500 or GRMZM2G181266 or GRMZM2G094655 or GRMZM2G181266 or GRMZM5G854613 or GRMZM2G181266 or GRMZM2G151087 or GRMZM2G181266 or GRMZM2G033491 or GRMZM2G132903 or GRMZM2G146885 or GRMZM2G132903 or GRMZM2G117357 or GRMZM2G132903 or GRMZM2G177404 or GRMZM2G132903 or GRMZM2G459755 or GRMZM2G132903 or GRMZM2G398500 or GRMZM2G132903 or GRMZM2G094655 or GRMZM2G132903 or GRMZM5G854613 or GRMZM2G132903 or GRMZM2G151087 or GRMZM2G132903 or GRMZM2G033491 or GRMZM2G146885 or GRMZM2G117357 or GRMZM2G146885 or GRMZM2G177404 or GRMZM2G146885 or GRMZM2G459755 or GRMZM2G146885 or GRMZM2G398500 or GRMZM2G146885 or GRMZM2G094655 or GRMZM2G146885 or GRMZM5G854613 or GRMZM2G146885 or GRMZM2G151087 or GRMZM2G146885 or GRMZM2G033491 or GRMZM2G117357 or GRMZM2G177404 or GRMZM2G117357 or GRMZM2G459755 or GRMZM2G117357 or GRMZM2G398500 or GRMZM2G117357 or GRMZM2G094655 or GRMZM2G117357 or GRMZM5G854613 or GRMZM2G117357 or GRMZM2G151087 or GRMZM2G117357 or GRMZM2G033491 or GRMZM2G177404 or GRMZM2G459755 or GRMZM2G177404 or GRMZM2G398500 or GRMZM2G177404 or GRMZM2G094655 or GRMZM2G177404 or GRMZM5G854613 or GRMZM2G177404 or GRMZM2G151087 or GRMZM2G177404 or GRMZM2G033491 or GRMZM2G459755 or GRMZM2G398500 or GRMZM2G459755 or GRMZM2G094655 or GRMZM2G459755 or GRMZM5G854613 or GRMZM2G459755 or GRMZM2G151087 or GRMZM2G459755 or GRMZM2G033491 or GRMZM2G398500 or GRMZM2G094655 or GRMZM2G398500 or GRMZM5G854613 or GRMZM2G398500 or GRMZM2G151087 or GRMZM2G398500 or GRMZM2G033491 or GRMZM2G094655 or GRMZM5G854613 or GRMZM2G094655 or GRMZM2G151087 or GRMZM2G094655 or GRMZM2G033491 or GRMZM5G854613 or GRMZM2G151087 or GRMZM5G854613 or GRMZM2G033491 or GRMZM2G151087 or GRMZM2G033491

1284. MR00315[x]
   NAD + 3-(4-hydroxyphenyl)-3-hydroxy-propionyl-CoA -> NADH + 3-(4-hydroxyphenyl)-3-oxo-propionyl-CoA + H+  (compartment x)
   Genes: GRMZM2G132903 or GRMZM2G106250 or GRMZM2G132903 or GRMZM2G177404 or GRMZM2G132903 or GRMZM2G459755 or GRMZM2G132903 or GRMZM5G854613 or GRMZM2G106250 or GRMZM2G177404 or GRMZM2G106250 or GRMZM2G459755 or GRMZM2G106250 or GRMZM5G854613 or GRMZM2G177404 or GRMZM2G459755 or GRMZM2G177404 or GRMZM5G854613 or GRMZM2G459755 or GRMZM5G854613

1285. MR00316[x]
   CoA + 3-(4-hydroxyphenyl)-3-oxo-propionyl-CoA -> 4-Hydroxybenzoyl-CoA + Acetyl-CoA  (compartment x)
   Genes: GRMZM2G110201

1286. MR00336[d]
   P-Coumaroyl-CoA + NADPH + FADH2 -> p-dihydrocoumaroyl-CoA + 2 H+ + NADP + FAD  (d)

1287. MR00352[d]
   octadecanyl-[acp] + H+ + NADPH -> Acp + NADP + Octadecanal  (d)

1288. MR00194[d]
   Octadecanal + Reduced Ferredoxin -> Carbon-Monoxide + Heptadecane + Oxidized Ferredoxin  (d)
   Genes: GRMZM2G029912 or gl1 or GRMZM2G029912 or GRMZM2G066578 or GRMZM2G029912 or GRMZM2G083526 or GRMZM2G029912 or GRMZM2G075255 or gl1 or GRMZM2G066578 or gl1 or GRMZM2G083526 or gl1 or GRMZM2G075255 or GRMZM2G066578 or GRMZM2G083526 or GRMZM2G066578 or GRMZM2G075255 or GRMZM2G083526 or GRMZM2G075255

1289. (rev) (MR00149[d]_REV)
   Reduced-Nitrogenase-Reductases + 8 Oxidized Ferredoxin -> Oxidized-Nitrogenase-Reductases + 8 Reduced Ferredoxin  (d)

1290. choline,reduced-ferredoxin oxygen oxidoreductase (R05739[d])
   Oxygen + 2 H+ + 2 Reduced Ferredoxin + Choline -> H2O + 2 Oxidized Ferredoxin + Betaine Aldehyde Hydrate  (d)
   Genes: GRMZM2G156162

1291. MR00469[d]
   Betaine Aldehyde Hydrate -> Betaine Aldehyde + H2O  (d)

1292. (fwd) (MR00149[d]_FWD)
   Oxidized-Nitrogenase-Reductases + 8 Reduced Ferredoxin -> Reduced-Nitrogenase-Reductases + 8 Oxidized Ferredoxin  (d)

1293. (fwd) (MR00150[d]_FWD)
   Oxidized-Nitrogen-Reductases + 16 ATP + Reduced-Nitrogenase-Reductases -> Reduced-Nitrogen-Reductases + 16 ADP + 16 Orthophosphate + Oxidized-Nitrogenase-Reductases  (d)

1294. (rev) (MR00150[d]_REV)
   Reduced-Nitrogen-Reductases + 16 ADP + 16 Orthophosphate + Oxidized-Nitrogenase-Reductases -> Oxidized-Nitrogen-Reductases + 16 ATP + Reduced-Nitrogenase-Reductases  (d)

1295. (rev) (MR00189[d]_REV)
   Hydrogen + 2 Ammonia + Oxidized-Nitrogen-Reductases -> Nitrogen + 8 H+ + Reduced-Nitrogen-Reductases  (d)

1296. (fwd) (MR00189[d]_FWD)
   Nitrogen + 8 H+ + Reduced-Nitrogen-Reductases -> Hydrogen + 2 Ammonia + Oxidized-Nitrogen-Reductases  (d)

1297. MR00354[d]
   Long-Chain-3-Hydroxyacyl-CoAs -> Long-Chain-Trans-23-Dehydroacyl-CoA + H2O  (d)
   Genes: GRMZM2G105245 or AC194670.2_FGP001 or GRMZM2G105245 or GRMZM2G158629 or AC194670.2_FGP001 or GRMZM2G158629

1298. MR00535[d]
   H+ + NADPH + Long-Chain-Trans-23-Dehydroacyl-CoA -> NADP + Long-Chain-234-Saturated-Acyl-CoAs  (d)
   Genes: AY106269 or GRMZM2G467242

1299. MR00365[d]
   24-Methylenecycloartanol + Oxygen + NADH + Ferricytochrome B5 -> H2O + NAD + 4alpha-hydroxymethyl,4beta,14alpha-dimethyl-9beta,19-cyclo-5alpha-ergost-24(241)-en-3beta-ol + Ferrocytochrome B5  (d)

1300. MR00364[d]
   Ferricytochrome B5 + 4alpha-hydroxymethyl,4beta,14alpha-dimethyl-9beta,19-cyclo-5alpha-ergost-24(241)-en-3beta-ol + Oxygen + NADH -> Ferrocytochrome B5 + 4alpha-formyl,4beta,14alpha-dimethyl-9beta,19-cyclo-5alpha-ergost-24(241)-en-3beta-ol + 2 H2O + NAD  (d)

1301. MR00366[d]
   Oxygen + NADH + Ferricytochrome B5 + 4alpha-formyl,4beta,14alpha-dimethyl-9beta,19-cyclo-5alpha-ergost-24(241)-en-3beta-ol -> 4alpha-carboxy-4beta,14alpha-dimethyl-9beta,19-cyclo-5alpha-ergost-24(241)-en-3beta-ol + H2O + NAD + Ferrocytochrome B5  (d)

1302. MR00367[d]
   NAD + 4alpha-carboxy-4beta,14alpha-dimethyl-9beta,19-cyclo-5alpha-ergost-24(241)-en-3beta-ol -> cycloeucalenone + CO2 + NADH  (d)

1303. MR00368[d]
   H+ + NADPH + cycloeucalenone -> Cycloeucalenol + NADP  (d)

1304. MR00369[d]
   24-Methylenelophenol + Oxygen + NADH + Ferricytochrome B5 -> 4alpha-hydroxymethyl-ergosta-7,24(241)-dien-3beta-ol + H2O + NAD + Ferrocytochrome B5  (d)

1305. MR00370[d]
   Oxygen + NADH + Ferricytochrome B5 + 4alpha-hydroxymethyl-ergosta-7,24(241)-dien-3beta-ol -> 4alpha-formyl-ergosta-7,24(241)-dien-3beta-ol + 2 H2O + NAD + Ferrocytochrome B5  (d)

1306. MR00371[d]
   Oxygen + NADH + Ferricytochrome B5 + 4alpha-formyl-ergosta-7,24(241)-dien-3beta-ol -> 4alpha-carboxy-ergosta-7,24(241)-dien-3beta-ol + H2O + NAD + Ferrocytochrome B5  (d)

1307. MR00372[d]
   NAD + 4alpha-carboxy-ergosta-7,24(241)-dien-3beta-ol -> episterone + CO2 + NADH  (d)

1308. MR00373[d]
   H+ + NADPH + episterone -> Episterol + NADP  (d)

1309. MR00374[d]
   24-Ethylidenelophenol + Oxygen + NADH + Ferricytochrome B5 -> 4alpha-hydroxymethyl-stigmasta-7,24(241)-dien-3beta-ol + H2O + NAD + Ferrocytochrome B5  (d)

1310. MR00375[d]
   Oxygen + NADH + Ferricytochrome B5 + 4alpha-hydroxymethyl-stigmasta-7,24(241)-dien-3beta-ol -> 4alpha-formyl-stigmasta-7,24(241)-dien-3beta-ol + 2 H2O + NAD + Ferrocytochrome B5  (d)

1311. MR00376[d]
   Oxygen + NADH + Ferricytochrome B5 + 4alpha-formyl-stigmasta-7,24(241)-dien-3beta-ol -> 4alpha-carboxy-stigmasta-7,24(241)-dien-3beta-ol + H2O + NAD + Ferrocytochrome B5  (d)

1312. MR00377[d]
   NAD + 4alpha-carboxy-stigmasta-7,24(241)-dien-3beta-ol -> avenastenone + CO2 + NADH  (d)

1313. MR00378[d]
   H+ + NADPH + avenastenone -> Delta7-Avenasterol + NADP  (d)

1314. MR00385[c]
   Cytochromes-C552-Ox + Reduced-Rusticyanins -> Cytochromes-C552-Red + Oxidized-Rusticyanins  (cytosol)

1315. MR00385[d]
   Cytochromes-C552-Ox + Reduced-Rusticyanins -> Cytochromes-C552-Red + Oxidized-Rusticyanins  (d)

1316. MR00392[p]
   3-Hexenal + H+ + NADH -> 3-Hexenol + NAD  (compartment p)

1317. MR00392[q]
   3-Hexenal + NADH + H+ -> 3-Hexenol + NAD  (q)

1318. MR00395[q]
   (Z)-indol-3-ylacetaldoxime -> 3-Indoleacetonitrile + H2O  (q)
   Genes: AC200099.4_FGP006 or GRMZM2G014580 or AC200099.4_FGP006 or GRMZM2G133720 or AC200099.4_FGP006 or GRMZM5G875732 or AC200099.4_FGP006 or GRMZM2G075161 or AC200099.4_FGP006 or GRMZM2G027041 or AC200099.4_FGP006 or GRMZM2G170047 or AC200099.4_FGP006 or GRMZM2G172826 or AC200099.4_FGP006 or GRMZM2G113618 or GRMZM2G014580 or GRMZM2G133720 or GRMZM2G014580 or GRMZM5G875732 or GRMZM2G014580 or GRMZM2G075161 or GRMZM2G014580 or GRMZM2G027041 or GRMZM2G014580 or GRMZM2G170047 or GRMZM2G014580 or GRMZM2G172826 or GRMZM2G014580 or GRMZM2G113618 or GRMZM2G133720 or GRMZM5G875732 or GRMZM2G133720 or GRMZM2G075161 or GRMZM2G133720 or GRMZM2G027041 or GRMZM2G133720 or GRMZM2G170047 or GRMZM2G133720 or GRMZM2G172826 or GRMZM2G133720 or GRMZM2G113618 or GRMZM5G875732 or GRMZM2G075161 or GRMZM5G875732 or GRMZM2G027041 or GRMZM5G875732 or GRMZM2G170047 or GRMZM5G875732 or GRMZM2G172826 or GRMZM5G875732 or GRMZM2G113618 or GRMZM2G075161 or GRMZM2G027041 or GRMZM2G075161 or GRMZM2G170047 or GRMZM2G075161 or GRMZM2G172826 or GRMZM2G075161 or GRMZM2G113618 or GRMZM2G027041 or GRMZM2G170047 or GRMZM2G027041 or GRMZM2G172826 or GRMZM2G027041 or GRMZM2G113618 or GRMZM2G170047 or GRMZM2G172826 or GRMZM2G170047 or GRMZM2G113618 or GRMZM2G172826 or GRMZM2G113618

1319. MR00407[p]
   1-4-Alpha-D-Glucan + 19.5 H2O -> 36 H+ + 7.5 Maltose  (compartment p)
   Genes: GRMZM2G033339 or GRMZM2G035749 or GRMZM2G033339 or GRMZM2G151468 or GRMZM2G033339 or GRMZM2G077202 or GRMZM2G033339 or GRMZM2G054227 or GRMZM2G033339 or GRMZM2G446515 or GRMZM2G033339 or GRMZM2G425398 or GRMZM2G033339 or amyb5 or GRMZM2G033339 or GRMZM2G181284 or GRMZM2G033339 or GRMZM2G025833 or GRMZM2G033339 or GRMZM2G069486 or GRMZM2G033339 or GRMZM2G175218 or GRMZM2G033339 or GRMZM2G119273 or GRMZM2G033339 or GRMZM2G462258 or GRMZM2G033339 or GRMZM5G803981 or GRMZM2G033339 or GRMZM2G450125 or GRMZM2G033339 or GRMZM2G347708 or GRMZM2G033339 or GRMZM2G082034 or GRMZM2G033339 or GRMZM2G007939 or GRMZM2G035749 or GRMZM2G151468 or GRMZM2G035749 or GRMZM2G077202 or GRMZM2G035749 or GRMZM2G054227 or GRMZM2G035749 or GRMZM2G446515 or GRMZM2G035749 or GRMZM2G425398 or GRMZM2G035749 or amyb5 or GRMZM2G035749 or GRMZM2G181284 or GRMZM2G035749 or GRMZM2G025833 or GRMZM2G035749 or GRMZM2G069486 or GRMZM2G035749 or GRMZM2G175218 or GRMZM2G035749 or GRMZM2G119273 or GRMZM2G035749 or GRMZM2G462258 or GRMZM2G035749 or GRMZM5G803981 or GRMZM2G035749 or GRMZM2G450125 or GRMZM2G035749 or GRMZM2G347708 or GRMZM2G035749 or GRMZM2G082034 or GRMZM2G035749 or GRMZM2G007939 or GRMZM2G151468 or GRMZM2G077202 or GRMZM2G151468 or GRMZM2G054227 or GRMZM2G151468 or GRMZM2G446515 or GRMZM2G151468 or GRMZM2G425398 or GRMZM2G151468 or amyb5 or GRMZM2G151468 or GRMZM2G181284 or GRMZM2G151468 or GRMZM2G025833 or GRMZM2G151468 or GRMZM2G069486 or GRMZM2G151468 or GRMZM2G175218 or GRMZM2G151468 or GRMZM2G119273 or GRMZM2G151468 or GRMZM2G462258 or GRMZM2G151468 or GRMZM5G803981 or GRMZM2G151468 or GRMZM2G450125 or GRMZM2G151468 or GRMZM2G347708 or GRMZM2G151468 or GRMZM2G082034 or GRMZM2G151468 or GRMZM2G007939 or GRMZM2G077202 or GRMZM2G054227 or GRMZM2G077202 or GRMZM2G446515 or GRMZM2G077202 or GRMZM2G425398 or GRMZM2G077202 or amyb5 or GRMZM2G077202 or GRMZM2G181284 or GRMZM2G077202 or GRMZM2G025833 or GRMZM2G077202 or GRMZM2G069486 or GRMZM2G077202 or GRMZM2G175218 or GRMZM2G077202 or GRMZM2G119273 or GRMZM2G077202 or GRMZM2G462258 or GRMZM2G077202 or GRMZM5G803981 or GRMZM2G077202 or GRMZM2G450125 or GRMZM2G077202 or GRMZM2G347708 or GRMZM2G077202 or GRMZM2G082034 or GRMZM2G077202 or GRMZM2G007939 or GRMZM2G054227 or GRMZM2G446515 or GRMZM2G054227 or GRMZM2G425398 or GRMZM2G054227 or amyb5 or GRMZM2G054227 or GRMZM2G181284 or GRMZM2G054227 or GRMZM2G025833 or GRMZM2G054227 or GRMZM2G069486 or GRMZM2G054227 or GRMZM2G175218 or GRMZM2G054227 or GRMZM2G119273 or GRMZM2G054227 or GRMZM2G462258 or GRMZM2G054227 or GRMZM5G803981 or GRMZM2G054227 or GRMZM2G450125 or GRMZM2G054227 or GRMZM2G347708 or GRMZM2G054227 or GRMZM2G082034 or GRMZM2G054227 or GRMZM2G007939 or GRMZM2G446515 or GRMZM2G425398 or GRMZM2G446515 or amyb5 or GRMZM2G446515 or GRMZM2G181284 or GRMZM2G446515 or GRMZM2G025833 or GRMZM2G446515 or GRMZM2G069486 or GRMZM2G446515 or GRMZM2G175218 or GRMZM2G446515 or GRMZM2G119273 or GRMZM2G446515 or GRMZM2G462258 or GRMZM2G446515 or GRMZM5G803981 or GRMZM2G446515 or GRMZM2G450125 or GRMZM2G446515 or GRMZM2G347708 or GRMZM2G446515 or GRMZM2G082034 or GRMZM2G446515 or GRMZM2G007939 or GRMZM2G425398 or amyb5 or GRMZM2G425398 or GRMZM2G181284 or GRMZM2G425398 or GRMZM2G025833 or GRMZM2G425398 or GRMZM2G069486 or GRMZM2G425398 or GRMZM2G175218 or GRMZM2G425398 or GRMZM2G119273 or GRMZM2G425398 or GRMZM2G462258 or GRMZM2G425398 or GRMZM5G803981 or GRMZM2G425398 or GRMZM2G450125 or GRMZM2G425398 or GRMZM2G347708 or GRMZM2G425398 or GRMZM2G082034 or GRMZM2G425398 or GRMZM2G007939 or amyb5 or GRMZM2G181284 or amyb5 or GRMZM2G025833 or amyb5 or GRMZM2G069486 or amyb5 or GRMZM2G175218 or amyb5 or GRMZM2G119273 or amyb5 or GRMZM2G462258 or amyb5 or GRMZM5G803981 or amyb5 or GRMZM2G450125 or amyb5 or GRMZM2G347708 or amyb5 or GRMZM2G082034 or amyb5 or GRMZM2G007939 or GRMZM2G181284 or GRMZM2G025833 or GRMZM2G181284 or GRMZM2G069486 or GRMZM2G181284 or GRMZM2G175218 or GRMZM2G181284 or GRMZM2G119273 or GRMZM2G181284 or GRMZM2G462258 or GRMZM2G181284 or GRMZM5G803981 or GRMZM2G181284 or GRMZM2G450125 or GRMZM2G181284 or GRMZM2G347708 or GRMZM2G181284 or GRMZM2G082034 or GRMZM2G181284 or GRMZM2G007939 or GRMZM2G025833 or GRMZM2G069486 or GRMZM2G025833 or GRMZM2G175218 or GRMZM2G025833 or GRMZM2G119273 or GRMZM2G025833 or GRMZM2G462258 or GRMZM2G025833 or GRMZM5G803981 or GRMZM2G025833 or GRMZM2G450125 or GRMZM2G025833 or GRMZM2G347708 or GRMZM2G025833 or GRMZM2G082034 or GRMZM2G025833 or GRMZM2G007939 or GRMZM2G069486 or GRMZM2G175218 or GRMZM2G069486 or GRMZM2G119273 or GRMZM2G069486 or GRMZM2G462258 or GRMZM2G069486 or GRMZM5G803981 or GRMZM2G069486 or GRMZM2G450125 or GRMZM2G069486 or GRMZM2G347708 or GRMZM2G069486 or GRMZM2G082034 or GRMZM2G069486 or GRMZM2G007939 or GRMZM2G175218 or GRMZM2G119273 or GRMZM2G175218 or GRMZM2G462258 or GRMZM2G175218 or GRMZM5G803981 or GRMZM2G175218 or GRMZM2G450125 or GRMZM2G175218 or GRMZM2G347708 or GRMZM2G175218 or GRMZM2G082034 or GRMZM2G175218 or GRMZM2G007939 or GRMZM2G119273 or GRMZM2G462258 or GRMZM2G119273 or GRMZM5G803981 or GRMZM2G119273 or GRMZM2G450125 or GRMZM2G119273 or GRMZM2G347708 or GRMZM2G119273 or GRMZM2G082034 or GRMZM2G119273 or GRMZM2G007939 or GRMZM2G462258 or GRMZM5G803981 or GRMZM2G462258 or GRMZM2G450125 or GRMZM2G462258 or GRMZM2G347708 or GRMZM2G462258 or GRMZM2G082034 or GRMZM2G462258 or GRMZM2G007939 or GRMZM5G803981 or GRMZM2G450125 or GRMZM5G803981 or GRMZM2G347708 or GRMZM5G803981 or GRMZM2G082034 or GRMZM5G803981 or GRMZM2G007939 or GRMZM2G450125 or GRMZM2G347708 or GRMZM2G450125 or GRMZM2G082034 or GRMZM2G450125 or GRMZM2G007939 or GRMZM2G347708 or GRMZM2G082034 or GRMZM2G347708 or GRMZM2G007939 or GRMZM2G082034 or GRMZM2G007939

1320. MR00407[q]
   1-4-Alpha-D-Glucan + 19.5 H2O -> 36 H+ + 7.5 Maltose  (q)
   Genes: GRMZM2G033339 or GRMZM2G035749 or GRMZM2G033339 or GRMZM2G151468 or GRMZM2G033339 or GRMZM2G077202 or GRMZM2G033339 or GRMZM2G054227 or GRMZM2G033339 or GRMZM2G446515 or GRMZM2G033339 or GRMZM2G425398 or GRMZM2G033339 or amyb5 or GRMZM2G033339 or GRMZM2G181284 or GRMZM2G033339 or GRMZM2G025833 or GRMZM2G033339 or GRMZM2G069486 or GRMZM2G033339 or GRMZM2G175218 or GRMZM2G033339 or GRMZM2G119273 or GRMZM2G033339 or GRMZM2G462258 or GRMZM2G033339 or GRMZM5G803981 or GRMZM2G033339 or GRMZM2G450125 or GRMZM2G033339 or GRMZM2G347708 or GRMZM2G033339 or GRMZM2G082034 or GRMZM2G033339 or GRMZM2G007939 or GRMZM2G035749 or GRMZM2G151468 or GRMZM2G035749 or GRMZM2G077202 or GRMZM2G035749 or GRMZM2G054227 or GRMZM2G035749 or GRMZM2G446515 or GRMZM2G035749 or GRMZM2G425398 or GRMZM2G035749 or amyb5 or GRMZM2G035749 or GRMZM2G181284 or GRMZM2G035749 or GRMZM2G025833 or GRMZM2G035749 or GRMZM2G069486 or GRMZM2G035749 or GRMZM2G175218 or GRMZM2G035749 or GRMZM2G119273 or GRMZM2G035749 or GRMZM2G462258 or GRMZM2G035749 or GRMZM5G803981 or GRMZM2G035749 or GRMZM2G450125 or GRMZM2G035749 or GRMZM2G347708 or GRMZM2G035749 or GRMZM2G082034 or GRMZM2G035749 or GRMZM2G007939 or GRMZM2G151468 or GRMZM2G077202 or GRMZM2G151468 or GRMZM2G054227 or GRMZM2G151468 or GRMZM2G446515 or GRMZM2G151468 or GRMZM2G425398 or GRMZM2G151468 or amyb5 or GRMZM2G151468 or GRMZM2G181284 or GRMZM2G151468 or GRMZM2G025833 or GRMZM2G151468 or GRMZM2G069486 or GRMZM2G151468 or GRMZM2G175218 or GRMZM2G151468 or GRMZM2G119273 or GRMZM2G151468 or GRMZM2G462258 or GRMZM2G151468 or GRMZM5G803981 or GRMZM2G151468 or GRMZM2G450125 or GRMZM2G151468 or GRMZM2G347708 or GRMZM2G151468 or GRMZM2G082034 or GRMZM2G151468 or GRMZM2G007939 or GRMZM2G077202 or GRMZM2G054227 or GRMZM2G077202 or GRMZM2G446515 or GRMZM2G077202 or GRMZM2G425398 or GRMZM2G077202 or amyb5 or GRMZM2G077202 or GRMZM2G181284 or GRMZM2G077202 or GRMZM2G025833 or GRMZM2G077202 or GRMZM2G069486 or GRMZM2G077202 or GRMZM2G175218 or GRMZM2G077202 or GRMZM2G119273 or GRMZM2G077202 or GRMZM2G462258 or GRMZM2G077202 or GRMZM5G803981 or GRMZM2G077202 or GRMZM2G450125 or GRMZM2G077202 or GRMZM2G347708 or GRMZM2G077202 or GRMZM2G082034 or GRMZM2G077202 or GRMZM2G007939 or GRMZM2G054227 or GRMZM2G446515 or GRMZM2G054227 or GRMZM2G425398 or GRMZM2G054227 or amyb5 or GRMZM2G054227 or GRMZM2G181284 or GRMZM2G054227 or GRMZM2G025833 or GRMZM2G054227 or GRMZM2G069486 or GRMZM2G054227 or GRMZM2G175218 or GRMZM2G054227 or GRMZM2G119273 or GRMZM2G054227 or GRMZM2G462258 or GRMZM2G054227 or GRMZM5G803981 or GRMZM2G054227 or GRMZM2G450125 or GRMZM2G054227 or GRMZM2G347708 or GRMZM2G054227 or GRMZM2G082034 or GRMZM2G054227 or GRMZM2G007939 or GRMZM2G446515 or GRMZM2G425398 or GRMZM2G446515 or amyb5 or GRMZM2G446515 or GRMZM2G181284 or GRMZM2G446515 or GRMZM2G025833 or GRMZM2G446515 or GRMZM2G069486 or GRMZM2G446515 or GRMZM2G175218 or GRMZM2G446515 or GRMZM2G119273 or GRMZM2G446515 or GRMZM2G462258 or GRMZM2G446515 or GRMZM5G803981 or GRMZM2G446515 or GRMZM2G450125 or GRMZM2G446515 or GRMZM2G347708 or GRMZM2G446515 or GRMZM2G082034 or GRMZM2G446515 or GRMZM2G007939 or GRMZM2G425398 or amyb5 or GRMZM2G425398 or GRMZM2G181284 or GRMZM2G425398 or GRMZM2G025833 or GRMZM2G425398 or GRMZM2G069486 or GRMZM2G425398 or GRMZM2G175218 or GRMZM2G425398 or GRMZM2G119273 or GRMZM2G425398 or GRMZM2G462258 or GRMZM2G425398 or GRMZM5G803981 or GRMZM2G425398 or GRMZM2G450125 or GRMZM2G425398 or GRMZM2G347708 or GRMZM2G425398 or GRMZM2G082034 or GRMZM2G425398 or GRMZM2G007939 or amyb5 or GRMZM2G181284 or amyb5 or GRMZM2G025833 or amyb5 or GRMZM2G069486 or amyb5 or GRMZM2G175218 or amyb5 or GRMZM2G119273 or amyb5 or GRMZM2G462258 or amyb5 or GRMZM5G803981 or amyb5 or GRMZM2G450125 or amyb5 or GRMZM2G347708 or amyb5 or GRMZM2G082034 or amyb5 or GRMZM2G007939 or GRMZM2G181284 or GRMZM2G025833 or GRMZM2G181284 or GRMZM2G069486 or GRMZM2G181284 or GRMZM2G175218 or GRMZM2G181284 or GRMZM2G119273 or GRMZM2G181284 or GRMZM2G462258 or GRMZM2G181284 or GRMZM5G803981 or GRMZM2G181284 or GRMZM2G450125 or GRMZM2G181284 or GRMZM2G347708 or GRMZM2G181284 or GRMZM2G082034 or GRMZM2G181284 or GRMZM2G007939 or GRMZM2G025833 or GRMZM2G069486 or GRMZM2G025833 or GRMZM2G175218 or GRMZM2G025833 or GRMZM2G119273 or GRMZM2G025833 or GRMZM2G462258 or GRMZM2G025833 or GRMZM5G803981 or GRMZM2G025833 or GRMZM2G450125 or GRMZM2G025833 or GRMZM2G347708 or GRMZM2G025833 or GRMZM2G082034 or GRMZM2G025833 or GRMZM2G007939 or GRMZM2G069486 or GRMZM2G175218 or GRMZM2G069486 or GRMZM2G119273 or GRMZM2G069486 or GRMZM2G462258 or GRMZM2G069486 or GRMZM5G803981 or GRMZM2G069486 or GRMZM2G450125 or GRMZM2G069486 or GRMZM2G347708 or GRMZM2G069486 or GRMZM2G082034 or GRMZM2G069486 or GRMZM2G007939 or GRMZM2G175218 or GRMZM2G119273 or GRMZM2G175218 or GRMZM2G462258 or GRMZM2G175218 or GRMZM5G803981 or GRMZM2G175218 or GRMZM2G450125 or GRMZM2G175218 or GRMZM2G347708 or GRMZM2G175218 or GRMZM2G082034 or GRMZM2G175218 or GRMZM2G007939 or GRMZM2G119273 or GRMZM2G462258 or GRMZM2G119273 or GRMZM5G803981 or GRMZM2G119273 or GRMZM2G450125 or GRMZM2G119273 or GRMZM2G347708 or GRMZM2G119273 or GRMZM2G082034 or GRMZM2G119273 or GRMZM2G007939 or GRMZM2G462258 or GRMZM5G803981 or GRMZM2G462258 or GRMZM2G450125 or GRMZM2G462258 or GRMZM2G347708 or GRMZM2G462258 or GRMZM2G082034 or GRMZM2G462258 or GRMZM2G007939 or GRMZM5G803981 or GRMZM2G450125 or GRMZM5G803981 or GRMZM2G347708 or GRMZM5G803981 or GRMZM2G082034 or GRMZM5G803981 or GRMZM2G007939 or GRMZM2G450125 or GRMZM2G347708 or GRMZM2G450125 or GRMZM2G082034 or GRMZM2G450125 or GRMZM2G007939 or GRMZM2G347708 or GRMZM2G082034 or GRMZM2G347708 or GRMZM2G007939 or GRMZM2G082034 or GRMZM2G007939

1321. MR00409[d]
   1-Kestotriose + H2O -> Sucrose + D-Fructose  (d)
   Genes: ivr2 or GRMZM2G463871 or ivr2 or ivr1 or GRMZM2G463871 or ivr1

1322. MR00410[d]
   6G,6-kestotetraose + H2O -> 6G-Kestotetraose + D-Fructose  (d)

1323. MR00416[m]
   NADP + 18-Hydroxyoleate -> NADPH + 18-Oxooleate + H+  (mitochondrion)

1324. MR00417[m]
   H2O + NADP + 18-Oxooleate -> Octadec-9-Ene-1,18-Dioic-Acid + 2 H+ + NADPH  (mitochondrion)

1325. MR00416[p]
   18-Hydroxyoleate + NADP -> 18-Oxooleate + H+ + NADPH  (compartment p)

1326. MR00417[p]
   H2O + NADP + 18-Oxooleate -> Octadec-9-Ene-1,18-Dioic-Acid + 2 H+ + NADPH  (compartment p)

1327. MR00416[n]
   NADP + 18-Hydroxyoleate -> NADPH + 18-Oxooleate + H+  (nucleus)

1328. MR00417[n]
   H2O + NADP + 18-Oxooleate -> Octadec-9-Ene-1,18-Dioic-Acid + 2 H+ + NADPH  (nucleus)

1329. MR00416[q]
   18-Hydroxyoleate + NADP -> 18-Oxooleate + H+ + NADPH  (q)

1330. MR00417[q]
   H2O + NADP + 18-Oxooleate -> Octadec-9-Ene-1,18-Dioic-Acid + 2 H+ + NADPH  (q)

1331. MR00420[d]
   Indole-3-Acetyl-Ala + H2O -> L-Alanine + Indole Acetate Auxin  (d)
   Genes: GRMZM5G831795 or GRMZM2G394311

1332. MR00421[d]
   Indole-3-Acetyl-Leu + H2O -> L-Leucine + Indole Acetate Auxin  (d)
   Genes: GRMZM5G831795 or GRMZM2G394311